A KEGG organism pathway
Organism: Rhodococcus sp. PD04 (Prokaryotes > Bacteria > Actinomycetota > Rhodococcus)
Derived from the reference map by orthology, which does not show that the pathway is active here.
Only part of this genome's gene assignments is listed here.

Reaction sequence 1
(1) Acetyl-CoA => Malonyl-CoA. ATP + Acetyl-CoA + HCO3- <=> ADP + Orthophosphate + Malonyl-CoA (R00742, EC 6.4.1.2). Catalysed by acetyl-CoA/propionyl-CoA/long-chain acyl-CoA carboxylase, biotin carboxylase, biotin carboxyl carrier protein: U9J23_16520; acetyl-CoA/propionyl-CoA carboxylase carboxyl transferase subunit: U9J23_14915.
(2) Malonyl-CoA + Acyl-carrier protein => Malonyl-[acyl-carrier protein]. Malonyl-CoA + Acyl-carrier protein <=> CoA + Malonyl-[acyl-carrier protein] (R01626, EC 2.3.1.39). Catalysed by [acyl-carrier-protein] S-malonyltransferase: U9J23_14900.
(3) Long-chain acyl-CoA + Malonyl-[acyl-carrier protein] => Long-chain 3-oxoacyl-[acyl-carrier protein]. Long-chain acyl-CoA + Malonyl-[acyl-carrier protein] <=> Long-chain 3-oxoacyl-[acyl-carrier protein] + CoA + CO2 (R13257, EC 2.3.1.301). Catalysed by mycobacterial beta-ketoacyl-[acyl-carrier protein] synthase III: U9J23_20475.
(4) From the product of step 2: Long-chain acyl-[acyl-carrier protein] + Malonyl-[acyl-carrier protein] => Long-chain 3-oxoacyl-[acyl-carrier protein]. Long-chain acyl-[acyl-carrier protein] + Malonyl-[acyl-carrier protein] <=> Long-chain 3-oxoacyl-[acyl-carrier protein] + CO2 + Acyl-carrier protein (R13258, EC 2.3.1.293). Catalysed by meromycolic acid 3-oxoacyl-[acyl-carrier protein] synthase I: U9J23_14910.
(5) Long-chain 3-oxoacyl-[acyl-carrier protein] => Long-chain (3R)-3-hydroxyacyl-[acyl-carrier protein]. Long-chain (3R)-3-hydroxyacyl-[acyl-carrier protein] + NADP+ <=> Long-chain 3-oxoacyl-[acyl-carrier protein] + NADPH + H+ (R13259, EC 1.1.1.-). Catalysed by meromycolic acid 3-oxoacyl-[acyl-carrier protein] reductase: fabG1 (U9J23_11230).
(6) Long-chain (3R)-3-hydroxyacyl-[acyl-carrier protein] => Long-chain trans-2-enoyl-[acyl-carrier protein]. Long-chain (3R)-3-hydroxyacyl-[acyl-carrier protein] <=> Long-chain trans-2-enoyl-[acyl-carrier protein] + H2O (R13260, EC 4.2.1.-). Catalysed by meromycolic acid (3R)-3-hydroxyacyl-[acyl-carrier protein] dehydratase HadA: hadA (U9J23_17800); meromycolic acid (3R)-3-hydroxyacyl-[acyl-carrier protein] dehydratase HadB: hadB (U9J23_17795).
(7) Long-chain trans-2-enoyl-[acyl-carrier protein] => Long-chain acyl-[acyl-carrier protein]. Long-chain acyl-[acyl-carrier protein] + NAD+ <=> Long-chain trans-2-enoyl-[acyl-carrier protein] + NADH + H+ (R13261, EC 1.3.1.118). Catalysed by meromycolic acid enoyl-[acyl-carrier protein] reductase: inhA (U9J23_11235).
(8) From the product of step 2: Very-long-chain acyl-[acyl-carrier protein] + Malonyl-[acyl-carrier protein] => Very-long-chain 3-oxoacyl-[acyl-carrier protein]. Very-long-chain acyl-[acyl-carrier protein] + Malonyl-[acyl-carrier protein] <=> Very-long-chain 3-oxoacyl-[acyl-carrier protein] + CO2 + Acyl-carrier protein (R13262, EC 2.3.1.293). Catalysed by meromycolic acid 3-oxoacyl-[acyl-carrier protein] synthase I: U9J23_14910.
(9) Very-long-chain 3-oxoacyl-[acyl-carrier protein] => Very-long-chain (3R)-3-hydroxyacyl-[acyl-carrier protein]. Very-long-chain (3R)-3-hydroxyacyl-[acyl-carrier protein] + NADP+ <=> Very-long-chain 3-oxoacyl-[acyl-carrier protein] + NADPH + H+ (R13263, EC 1.1.1.-). Catalysed by meromycolic acid 3-oxoacyl-[acyl-carrier protein] reductase: fabG1.
(10) Very-long-chain (3R)-3-hydroxyacyl-[acyl-carrier protein] => Very-long-chain trans-2-enoyl-[acyl-carrier protein]. Very-long-chain (3R)-3-hydroxyacyl-[acyl-carrier protein] <=> Very-long-chain trans-2-enoyl-[acyl-carrier protein] + H2O (R13264, EC 4.2.1.-). Catalysed by meromycolic acid (3R)-3-hydroxyacyl-[acyl-carrier protein] dehydratase HadA: hadA; meromycolic acid (3R)-3-hydroxyacyl-[acyl-carrier protein] dehydratase HadB: hadB.
(11) Very-long-chain trans-2-enoyl-[acyl-carrier protein] => Very-long-chain acyl-[acyl-carrier protein]. Very-long-chain acyl-[acyl-carrier protein] + NAD+ <=> Very-long-chain trans-2-enoyl-[acyl-carrier protein] + NADH + H+ (R13265, EC 1.3.1.118). Catalysed by meromycolic acid enoyl-[acyl-carrier protein] reductase: inhA.
(12) From the product of step 2: Ultra-long-chain mono-unsaturated acyl-[acyl-carrier protein] + Malonyl-[acyl-carrier protein] => Ultra-long-chain mono-unsaturated 3-oxo-fatty acyl-[acyl-carrier protein]. Ultra-long-chain mono-unsaturated acyl-[acyl-carrier protein] + Malonyl-[acyl-carrier protein] <=> Ultra-long-chain mono-unsaturated 3-oxo-fatty acyl-[acyl-carrier protein] + CO2 + Acyl-carrier protein (R13266, EC 2.3.1.293). Catalysed by meromycolic acid 3-oxoacyl-[acyl-carrier protein] synthase I: U9J23_14910.
(13) Ultra-long-chain mono-unsaturated 3-oxo-fatty acyl-[acyl-carrier protein] => Ultra-long-chain mono-unsaturated (3R)-3-hydroxyacyl-[acyl-carrier protein]. Ultra-long-chain mono-unsaturated (3R)-3-hydroxyacyl-[acyl-carrier protein] + NADP+ <=> Ultra-long-chain mono-unsaturated 3-oxo-fatty acyl-[acyl-carrier protein] + NADPH + H+ (R13267, EC 1.1.1.-). Catalysed by meromycolic acid 3-oxoacyl-[acyl-carrier protein] reductase: fabG1.
(14) Ultra-long-chain mono-unsaturated (3R)-3-hydroxyacyl-[acyl-carrier protein] => Ultra-long-chain mono-unsaturated trans-2-enoyl-[acyl-carrier protein]. Ultra-long-chain mono-unsaturated (3R)-3-hydroxyacyl-[acyl-carrier protein] <=> Ultra-long-chain mono-unsaturated trans-2-enoyl-[acyl-carrier protein] + H2O (R13268, EC 4.2.1.-). Catalysed by meromycolic acid (3R)-3-hydroxyacyl-[acyl-carrier protein] dehydratase HadA: hadA; meromycolic acid (3R)-3-hydroxyacyl-[acyl-carrier protein] dehydratase HadB: hadB.
(15) Ultra-long-chain mono-unsaturated trans-2-enoyl-[acyl-carrier protein] => Ultra-long-chain mono-unsaturated acyl-[acyl-carrier protein]. Ultra-long-chain mono-unsaturated acyl-[acyl-carrier protein] + NAD+ <=> Ultra-long-chain mono-unsaturated trans-2-enoyl-[acyl-carrier protein] + NADH + H+ (R13269, EC 1.3.1.118). Catalysed by meromycolic acid enoyl-[acyl-carrier protein] reductase: inhA.

Reaction sequence 2 (genes listed for only part of it)
(1) Very-long-chain acyl-CoA => Very-long-chain alpha-carboxyacyl-CoA. ATP + Very-long-chain acyl-CoA + HCO3- <=> ADP + Orthophosphate + Very-long-chain alpha-carboxyacyl-CoA (R13256, EC 6.4.1.-). Catalysed by acetyl-CoA/propionyl-CoA/long-chain acyl-CoA carboxylase, biotin carboxylase, biotin carboxyl carrier protein: U9J23_16520; propionyl-CoA/long-chain acyl-CoA carboxylase carboxyl transferase subunit: U9J23_16485.
(2) New starting compound: Meromycolic acid => Meromycoloyl-[acp Pks13]. ATP + Meromycolic acid + Acyl-carrier protein <=> AMP + Diphosphate + Meromycoloyl-[acp Pks13] (R13274, EC 6.2.1.-). Catalysed by fatty acyl-AMP ligase FadD32: fadD32 (U9J23_01080).
(3) Meromycoloyl-[acp Pks13] + Very-long-chain alpha-carboxyacyl-CoA + alpha,alpha-Trehalose => Trehalose mycolic-beta-ketoester. Meromycoloyl-[acp] + Very-long-chain alpha-carboxyacyl-CoA + alpha,alpha-Trehalose <=> Trehalose mycolic-beta-ketoester + CoA + CO2 + Acyl-carrier protein (R13275). Catalysed by polyketide synthase 13: pks13 (U9J23_01085).
(4) Trehalose mycolic-beta-ketoester => Trehalose monomycolate. Reaction R13276.
(5) Trehalose monomycolate => Trehalose dimycolate. 2 Trehalose monomycolate <=> alpha,alpha-Trehalose + Trehalose dimycolate (R13277, EC 2.3.1.122). Catalysed by diacylglycerol O-acyltransferase / trehalose O-mycolyltransferase / mycolyltransferase Ag85: U9J23_01060, U9J23_04090.
(6) From the product of step 4: Trehalose monomycolate => mAGP. Trehalose monomycolate + AGP <=> alpha,alpha-Trehalose + mAGP (R13278, EC 2.3.1.-). Catalysed by diacylglycerol O-acyltransferase / trehalose O-mycolyltransferase / mycolyltransferase Ag85: U9J23_01060, U9J23_04090.
(7) From the product of step 4: Trehalose monomycolate + D-Glucose => Glucose monomycolate. Trehalose monomycolate + D-Glucose <=> alpha,alpha-Trehalose + Glucose monomycolate (R13280, EC 2.3.1.-). Catalysed by diacylglycerol O-acyltransferase / trehalose O-mycolyltransferase / mycolyltransferase Ag85: U9J23_01060, U9J23_04090.

Reaction sequence 3 (genes listed for only part of it)
(1) Acetyl-CoA => Malonyl-CoA. Reaction R00742 (U9J23_16520, U9J23_14915), as in step 1 of reaction sequence 1.
(2) Malonyl-CoA + Acyl-carrier protein => Malonyl-[acyl-carrier protein]. Reaction R01626 (U9J23_14900), as in step 2 of reaction sequence 1.
(3) Long-chain acyl-CoA + Malonyl-[acyl-carrier protein] => Long-chain 3-oxoacyl-[acyl-carrier protein]. Reaction R13257 (U9J23_20475), as in step 3 of reaction sequence 1.
(4) From the product of step 2: Long-chain acyl-[acyl-carrier protein] + Malonyl-[acyl-carrier protein] => Long-chain 3-oxoacyl-[acyl-carrier protein]. Reaction R13258 (U9J23_14910), as in step 4 of reaction sequence 1.
(5) Long-chain 3-oxoacyl-[acyl-carrier protein] => Long-chain (3R)-3-hydroxyacyl-[acyl-carrier protein]. Reaction R13259 (fabG1), as in step 5 of reaction sequence 1.
(6) Long-chain (3R)-3-hydroxyacyl-[acyl-carrier protein] => Long-chain trans-2-enoyl-[acyl-carrier protein]. Reaction R13260 (hadA, hadB), as in step 6 of reaction sequence 1.
(7) Long-chain trans-2-enoyl-[acyl-carrier protein] => Long-chain acyl-[acyl-carrier protein]. Reaction R13261 (inhA), as in step 7 of reaction sequence 1.
(8) From the product of step 2: Very-long-chain acyl-[acyl-carrier protein] + Malonyl-[acyl-carrier protein] => Very-long-chain 3-oxoacyl-[acyl-carrier protein]. Reaction R13262 (U9J23_14910), as in step 8 of reaction sequence 1.
(9) Very-long-chain 3-oxoacyl-[acyl-carrier protein] => Very-long-chain (3R)-3-hydroxyacyl-[acyl-carrier protein]. Reaction R13263 (fabG1), as in step 9 of reaction sequence 1.
(10) Very-long-chain (3R)-3-hydroxyacyl-[acyl-carrier protein] => Very-long-chain trans-2-enoyl-[acyl-carrier protein]. Reaction R13264 (hadA, hadB), as in step 10 of reaction sequence 1.
(11) Very-long-chain trans-2-enoyl-[acyl-carrier protein] => Very-long-chain acyl-[acyl-carrier protein]. Reaction R13265 (inhA), as in step 11 of reaction sequence 1.
(12) From the product of step 2: Ultra-long-chain mono-unsaturated acyl-[acyl-carrier protein] + Malonyl-[acyl-carrier protein] => Ultra-long-chain mono-unsaturated 3-oxo-fatty acyl-[acyl-carrier protein]. Reaction R13266 (U9J23_14910), as in step 12 of reaction sequence 1.
(13) Ultra-long-chain mono-unsaturated 3-oxo-fatty acyl-[acyl-carrier protein] => Ultra-long-chain mono-unsaturated (3R)-3-hydroxyacyl-[acyl-carrier protein]. Reaction R13267 (fabG1), as in step 13 of reaction sequence 1.
(14) Ultra-long-chain mono-unsaturated (3R)-3-hydroxyacyl-[acyl-carrier protein] => Ultra-long-chain mono-unsaturated trans-2-enoyl-[acyl-carrier protein]. Reaction R13268 (hadA, hadB), as in step 14 of reaction sequence 1.
(15) Ultra-long-chain mono-unsaturated trans-2-enoyl-[acyl-carrier protein] => Ultra-long-chain mono-unsaturated acyl-[acyl-carrier protein]. Reaction R13269 (inhA), as in step 15 of reaction sequence 1.
(16) From the product of step 2: Ultra-long-chain di-unsaturated acyl-[acyl-carrier protein] + Malonyl-[acyl-carrier protein] => Ultra-long-chain di-unsaturated 3-oxo-fatty acyl-[acyl-carrier protein]. Reaction R13270.
(17) Ultra-long-chain di-unsaturated 3-oxo-fatty acyl-[acyl-carrier protein] => Ultra-long-chain di-unsaturated (3R)-3-hydroxyacyl-[acyl-carrier protein]. Ultra-long-chain di-unsaturated (3R)-3-hydroxyacyl-[acyl-carrier protein] + NADP+ <=> Ultra-long-chain di-unsaturated 3-oxo-fatty acyl-[acyl-carrier protein] + NADPH + H+ (R13271, EC 1.1.1.-). Catalysed by meromycolic acid 3-oxoacyl-[acyl-carrier protein] reductase: fabG1.
(18) Ultra-long-chain di-unsaturated (3R)-3-hydroxyacyl-[acyl-carrier protein] => Ultra-long-chain di-unsaturated trans-2-enoyl-[acyl-carrier protein]. Ultra-long-chain di-unsaturated (3R)-3-hydroxyacyl-[acyl-carrier protein] <=> Ultra-long-chain di-unsaturated trans-2-enoyl-[acyl-carrier protein] + H2O (R13272, EC 4.2.1.-). Catalysed by meromycolic acid (3R)-3-hydroxyacyl-[acyl-carrier protein] dehydratase HadB: hadB.
(19) Ultra-long-chain di-unsaturated trans-2-enoyl-[acyl-carrier protein] => Ultra-long-chain di-unsaturated acyl-[acyl-carrier protein]. Ultra-long-chain di-unsaturated acyl-[acyl-carrier protein] + NAD+ <=> Ultra-long-chain di-unsaturated trans-2-enoyl-[acyl-carrier protein] + NADH + H+ (R13273, EC 1.3.1.118). Catalysed by meromycolic acid enoyl-[acyl-carrier protein] reductase: inhA.

Further reactions
- Apo-[acyl-carrier protein] => Acyl-carrier protein. CoA + Apo-[acyl-carrier protein] <=> Adenosine 3',5'-bisphosphate + Acyl-carrier protein (R01625, EC 2.7.8.7). Catalysed by holo-[acyl-carrier protein] synthase: U9J23_08690, acpS (U9J23_22760); enterobactin synthetase component D / holo-[acyl-carrier protein] synthase: npt (U9J23_09840).

Other genes on the map
- U9J23_03845: acyl-ACP desaturase [K03921; EC 1.14.19.2, 1.14.19.11, 1.14.19.26]

The pathway described above: Mycolic acid biosynthesis - Rhodococcus sp. PD04
KEGG pathway rhpd00074
Class: Metabolism > Lipid metabolism

Modules complete in this genome
- Mycolic acid biosynthesis, meromycolic acid + alpha-carboxyacyl-CoA + trehalose => TMM => TDM/mAGP/GMM (M00887)
- Meromycolic acid biosynthesis, initiation and elongation FAS II (KasA) (M00885)
